Thiamine metabolism in Bacillus licheniformis (strain DSM 13 / ATCC 14580)
Subsystem of Path2Models BMID000000140530, a genome-scale metabolic model of Bacillus licheniformis (strain DSM 13 / ATCC 14580). It holds 15 reactions and 15 genes.
The model assigns no subsystems; reactions are grouped by the KEGG pathway of their KEGG reaction, so a group may be only a fragment of its pathway. Arrows are two-way because the pipeline did not curate directions.

- Thiamin triphosphate + ADP <=> ATP + Thiamine diphosphate in the intracellular. ATP:thiamine-diphosphate phosphotransferase (EC 2.7.4.15, 2.7.6.2), encoded by BL02306.
- ATP + thiamine(1+) monophosphate(2-) <=> ADP + Thiamine diphosphate in the intracellular. ATP:thiamin-phosphate phosphotransferase (EC 2.7.4.16), encoded by BL00841.
- H(+) + AMP + Thiamine diphosphate <=> ATP + Thiamine in the intracellular. ATP:thiamine diphosphotransferase (EC 2.7.6.2), encoded by BL02306.
- H2O + Thiamine <=> H(+) + 4-amino-5-hydroxymethyl-2-methylpyrimidine + 5-(2-hydroxyethyl)-4-methylthiazole in the intracellular. Thiamin hydrolase (EC 3.5.99.2), encoded by BL01592 or BL02647.
- 4-amino-5-hydroxymethyl-2-methylpyrimidine <=> 5-amino-1-(5-phosphonato-D-ribosyl)imidazol-3-ium in the intracellular. R03472, encoded by BL05082.
- H(+) + ADP + 4-amino-2-methyl-5-phosphonatomethylpyrimidine(2-) <=> ATP + 4-amino-5-hydroxymethyl-2-methylpyrimidine in the intracellular. ATP:4-amino-5-hydroxymethyl-2-methylpyrimidine 5-phosphotransferase (EC 2.7.1.49), encoded by BL01586.
- H(+) + ADP + 4-methyl-5-(2-phosphonatooxyethyl)thiazole(2-) <=> ATP + 5-(2-hydroxyethyl)-4-methylthiazole in the intracellular. ATP:4-methyl-5-(2-hydroxyethyl)-thiazole 2-phosphotransferase (EC 2.7.1.50), encoded by BL03865.
- H2O + Thiamine diphosphate <=> H(+) + thiamine(1+) monophosphate(2-) + phosphate in the intracellular. Thiamin diphosphate phosphohydrolase (EC 3.6.1.15), encoded by BL00841.
- H(+) + 2-Methyl-4-amino-5-hydroxymethylpyrimidine diphosphate + 4-methyl-5-(2-phosphonatooxyethyl)thiazole(2-) <=> diphosphate(3-) + thiamine(1+) monophosphate(2-) in the intracellular. 2-methyl-4-amino-5-hydroxymethylpyrimidine-diphosphate:4-methyl-5-(2-phosphoethyl)-thiazole 2-methyl-4-aminopyridine-5-methenyltransferase (EC 2.5.1.3), encoded by BL03866.
- Thiamin triphosphate + H2O <=> H(+) + Thiamine diphosphate + phosphate in the intracellular. Thiamin-triphosphate phosphohydrolase (EC 3.6.1.28), encoded by BL02306.
- 2-iminoacetate <=> glycine in the intracellular. glycine oxidase (EC 1.4.3.19), encoded by BL01590.
- L-cysteine zwitterion + [Enzyme]-cysteine <=> L-alanine zwitterion + [Enzyme]-S-sulfanylcysteine in the intracellular. L-cysteine:[ThiI] sulfurtransferase (EC 2.8.1.7), encoded by BL00432 or BL01136 or BL02040 or BL02164.
- [Enzyme]-S-sulfanylcysteine + C15813 <=> C15814 in the intracellular. R07461, encoded by BL00431.
- 2-Methyl-4-amino-5-hydroxymethylpyrimidine diphosphate + ADP <=> ATP + 4-amino-2-methyl-5-phosphonatomethylpyrimidine(2-) in the intracellular. ATP:4-amino-2-methyl-5-phosphomethylpyrimidine phosphotransferase (EC 2.7.4.7), encoded by BL01586.
- H(+) + pyruvate + D-glyceraldehyde 3-phosphate <=> CO(2) + 1-deoxy-D-xylulose 5-phosphate(2-) in the intracellular. 1-Deoxy-D-xylulose-5-phosphate pyruvate-lyase (carboxylating) (EC 2.2.1.7), encoded by BL01523.

Genes: BL02306, BL00841, BL01592, BL02647, BL01590, BL00431, BL00432, BL01136, BL02040, BL02164, BL05082, BL03865, BL01586, BL03866, BL01523